One subsystem of lista-GEM (LabFisUFV/lista-GEM), a genome-scale metabolic model of an organism or community that the file does not name: 18 reactions and 14 genes.
The model file names no subsystems; reactions are grouped by the subsystem or pathway that their identifiers have in BiGG, VMH, KEGG or MetaCyc, so a group may be only a fragment of its pathway.

1. aldehyde dehydrogenase (3-aminopropanal, NAD), EC 1.2.1.3
   3-aminopropanal + H2O + NAD -> beta-alanine + 2 H+ + NADH  (cytoplasm)
   Genes: ODQ69191.1 or ODQ69510.1 or ODQ70419.1 or ODQ70788.1 or ODQ72007.1 or ODQ73381.1 or ODQ75322.1
   Note: Included by getModelFromHomology

2. aldehyde dehydrogenase (phenylacetaldehyde, NAD), EC 1.2.1.3
   H2O + NAD + phenylacetaldehyde -> 2 H+ + NADH + phenylacetic acid  (cytoplasm)
   Genes: ODQ69191.1 or ODQ69510.1 or ODQ70419.1 or ODQ72007.1 or ODQ73381.1 or ODQ75322.1
   Note: Included by getModelFromHomology

3. acetaldehyde dehydrogenase, EC 1.2.1.3
   acetaldehyde + H2O + NAD -> acetate + H+ + NADH  (cytoplasm)
   Genes: ODQ69191.1 or ODQ69510.1 or ODQ70419.1 or ODQ70788.1 or ODQ71777.1 or ODQ72007.1 or ODQ73381.1 or ODQ75322.1
   Note: Included by getModelFromHomology

4. 2-aminoadipate transaminase, EC 2.6.1.39, 2.6.1.57, 2.6.1.7
   2-oxoadipic acid + L-glutamate <-> 2-oxoglutarate + L-2-aminoadipate  (cytoplasm)
   Genes: ODQ72953.1
   Note: Included by getModelFromHomology

5. aspartate transaminase, EC 2.6.1.1
   2-oxoglutarate + L-aspartate <-> L-glutamate + oxaloacetate  (cytoplasm)
   Genes: ODQ71164.1 or ODQ72051.1
   Note: Included by getModelFromHomology

6. histidinol-phosphate transaminase, EC 2.6.1.9
   3-(imidazol-4-yl)-2-oxopropyl dihydrogen phosphate + L-glutamate -> 2-oxoglutarate + L-histidinol phosphate  (cytoplasm)
   Genes: ODQ76348.1
   Note: Included by getModelFromHomology

7. L-erythro-4-hydroxyglutamate:2-oxoglutarate aminotransferase, EC 2.6.1.1
   2-oxoglutarate + erythro-4-hydroxy-L-glutamic acid -> 4-hydroxy-2-oxoglutarate + L-glutamate  (cytoplasm)
   Genes: ODQ71164.1 or ODQ72051.1
   Note: Included by getModelFromHomology

8. phenylalanine transaminase, EC 2.6.1.39, 2.6.1.57
   2-oxoglutarate + L-phenylalanine <-> keto-phenylpyruvate + L-glutamate  (cytoplasm)
   Genes: ODQ70471.1 or ODQ70511.1
   Note: Included by getModelFromHomology

9. phenylalanine transaminase, EC 2.6.1.57, 2.6.1.7
   L-phenylalanine + pyruvate <-> keto-phenylpyruvate + L-alanine  (cytoplasm)
   Genes: ODQ70471.1 or ODQ70511.1
   Note: Included by getModelFromHomology

10. tryptophan transaminase, EC 2.6.1.57, 2.6.1.7
   keto-phenylpyruvate + L-tryptophan -> indole-3-pyruvate + L-phenylalanine  (cytoplasm)
   Genes: ODQ70471.1 or ODQ70511.1
   Note: Included by getModelFromHomology

11. tyrosine transaminase, EC 2.6.1.57, 2.6.1.7
   3-(4-hydroxyphenyl)pyruvate + L-alanine <-> L-tyrosine + pyruvate  (cytoplasm)
   Genes: ODQ70471.1 or ODQ70511.1
   Note: Included by getModelFromHomology

12. tyrosine transaminase, EC 2.6.1.39, 2.6.1.57
   3-(4-hydroxyphenyl)pyruvate + L-glutamate <-> 2-oxoglutarate + L-tyrosine  (cytoplasm)
   Genes: ODQ70471.1 or ODQ70511.1
   Note: Included by getModelFromHomology

13. tryptophan transaminase, EC 2.6.1.39, 2.6.1.57
   2-oxoglutarate + L-tryptophan -> indole-3-pyruvate + L-glutamate  (cytoplasm)
   Genes: ODQ70471.1 or ODQ70511.1
   Note: Included by getModelFromHomology

14. aspartate transaminase, EC 2.6.1.1
   L-glutamate + oxaloacetate -> 2-oxoglutarate + L-aspartate  (mitochondrion)
   Genes: ODQ71164.1 or ODQ72051.1
   Note: Included by getModelFromHomology

15. L-erythro-4-hydroxyglutamate:2-oxoglutarate aminotransferase, EC 2.6.1.1
   2-oxoglutarate + erythro-4-hydroxy-L-glutamic acid -> 4-hydroxy-2-oxoglutarate + L-glutamate  (mitochondrion)
   Genes: ODQ71164.1 or ODQ72051.1
   Note: Included by getModelFromHomology

16. aspartate transaminase, EC 2.6.1.1
   2-oxoglutarate + L-aspartate <-> L-glutamate + oxaloacetate  (peroxisome)
   Genes: ODQ71164.1 or ODQ72051.1
   Note: Included by getModelFromHomology

17. tyrosine transaminase, EC 2.6.1.1
   3-(4-hydroxyphenyl)pyruvate + L-glutamate -> 2-oxoglutarate + L-tyrosine  (peroxisome)
   Genes: ODQ71164.1 or ODQ72051.1
   Note: Included by getModelFromHomology

18. L-erythro-4-hydroxyglutamate:2-oxoglutarate aminotransferase, EC 2.6.1.1
   2-oxoglutarate + erythro-4-hydroxy-L-glutamic acid -> 4-hydroxy-2-oxoglutarate + L-glutamate  (peroxisome)
   Genes: ODQ71164.1 or ODQ72051.1
   Note: Included by getModelFromHomology

Subsystem: Phenylalanine metabolism